One subsystem of ML_bin_9_pep (JianfengLiu1/Biohydrogen_GEMs_iMeta), a genome-scale metabolic model of an organism or community that the file does not name: 19 reactions and 20 genes.
The model file names no subsystems; reactions are grouped by the subsystem or pathway that their identifiers have in BiGG, VMH, KEGG or MetaCyc, so a group may be only a fragment of its pathway.

- D-Erythrose 4-phosphate + H2O + Phosphoenolpyruvate → 2-Dehydro-3-deoxy-D-arabino-heptonate 7-phosphate + Phosphate in the cytosol. 3-deoxy-D-arabino-heptulosonate 7-phosphate synthetase (EC 2.5.1.54), encoded by ML_bin_9_GM000066 or ML_bin_9_GM001241.
- 2-Dehydro-3-deoxy-D-arabino-heptonate 7-phosphate → 3-Dehydroquinate + Phosphate in the cytosol. 3-dehydroquinate synthase (EC 4.2.3.4), encoded by ML_bin_9_GM002004.
- 3-Dehydroquinate → 3-Dehydroshikimate + H2O in the cytosol. 3-dehydroquinate dehydratase, irreversible (EC 4.2.1.10), encoded by ML_bin_9_GM001802 or ML_bin_9_GM002003.
- 3-Dehydroshikimate + H+ + Nicotinamide adenine dinucleotide phosphate - reduced ⇌ Nicotinamide adenine dinucleotide phosphate + Shikimate in the cytosol. Shikimate dehydrogenase (EC 1.1.1.25, 1.1.1.282), encoded by ML_bin_9_GM002006.
- ATP + Shikimate → ADP + H+ + Shikimate 5-phosphate in the cytosol. Shikimate kinase (EC 2.7.1.71), no gene assigned.
- Phosphoenolpyruvate + Shikimate 5-phosphate ⇌ 5-O-(1-Carboxyvinyl)-3-phosphoshikimate + Phosphate in the cytosol. 3-phosphoshikimate 1-carboxyvinyltransferase (EC 2.5.1.19), encoded by ML_bin_9_GM000136.
- 5-O-(1-Carboxyvinyl)-3-phosphoshikimate → Chorismate + Phosphate in the cytosol. Chorismate synthase (EC 4.2.3.5), encoded by ML_bin_9_GM002005.
- Chorismate + L-Glutamine → Anthranilate + L-Glutamate + H+ + Pyruvate in the cytosol. Anthranilate synthase (EC 4.1.3.27), encoded by ML_bin_9_GM001556.
- Anthranilate + 5-Phospho-alpha-D-ribose 1-diphosphate → Diphosphate + N-(5-Phospho-D-ribosyl)anthranilate in the cytosol. Anthranilate phosphoribosyltransferase (EC 2.4.2.18), encoded by ML_bin_9_GM001555.
- N-(5-Phospho-D-ribosyl)anthranilate → 1-(2-Carboxyphenylamino)-1-deoxy-D-ribulose 5-phosphate in the cytosol. Phosphoribosylanthranilate isomerase (irreversible) (EC 5.3.1.24), encoded by ML_bin_9_GM001553.
- 1-(2-Carboxyphenylamino)-1-deoxy-D-ribulose 5-phosphate + H+ → C'-(3-Indolyl)-glycerol 3-phosphate + CO2 + H2O in the cytosol. Indole-3-glycerol-phosphate synthase (EC 4.1.1.48), encoded by ML_bin_9_GM001554.
- C'-(3-Indolyl)-glycerol 3-phosphate + L-Serine → Glyceraldehyde 3-phosphate + H2O + L-Tryptophan in the cytosol. Tryptophan synthase (indoleglycerol phosphate) (EC 4.2.1.20), encoded by ML_bin_9_GM001551 or ML_bin_9_GM001552 or (ML_bin_9_GM000075 and ML_bin_9_GM001551) or (ML_bin_9_GM001551 and ML_bin_9_GM001552).
- C'-(3-Indolyl)-glycerol 3-phosphate → Glyceraldehyde 3-phosphate + Indole in the cytosol. Tryptophan synthase (indoleglycerol phosphate) (EC 4.1.2.8, 4.2.1.20), encoded by ML_bin_9_GM001551 or ML_bin_9_GM001552 or (ML_bin_9_GM001551 and ML_bin_9_GM001552).
- Indole + L-Serine → H2O + L-Tryptophan in the cytosol. Tryptophan synthase (indole) (EC 4.2.1.122, 4.2.1.20), encoded by ML_bin_9_GM001552 or (ML_bin_9_GM001551 and ML_bin_9_GM001552).
- 2-Oxoglutarate + L-Phenylalanine ⇌ L-Glutamate + Phenylpyruvate in the cytosol. Phenylalanine transaminase (EC 2.6.1.1, 2.6.1.5, 2.6.1.57, 2.6.1.9), encoded by ML_bin_9_GM000560 or ML_bin_9_GM000676 or ML_bin_9_GM001535.
- 2-Oxoglutarate + L-Tyrosine ⇌ 3-(4-Hydroxyphenyl)pyruvate + L-Glutamate in the cytosol. Tyrosine transaminase (EC 2.6.1.1, 2.6.1.5, 2.6.1.57, 2.6.1.9), encoded by ML_bin_9_GM000560 or ML_bin_9_GM000676 or ML_bin_9_GM001535.
- Chorismate → Prephenate in the cytosol. Chorismate mutase (EC 5.4.99.5), encoded by ML_bin_9_GM000390 or ML_bin_9_GM001241 or ML_bin_9_GM001242.
- H+ + Prephenate → CO2 + H2O + Phenylpyruvate in the cytosol. Prephenate dehydratase (EC 4.2.1.51, 4.2.1.91), encoded by ML_bin_9_GM001242.
- Nicotinamide adenine dinucleotide + Prephenate → 3-(4-Hydroxyphenyl)pyruvate + CO2 + Nicotinamide adenine dinucleotide - reduced in the cytosol. Prephenate dehydrogenase (EC 1.3.1.12), no gene assigned.

Subsystem: Tyrosine, Tryptophan, and Phenylalanine Metabolism